Path2Models BMID000000140693: Riboflavin metabolism
Organism: Roseiflexus sp. (strain RS-1)
5 reactions and 5 genes.
The model assigns no subsystems; reactions are grouped by the KEGG pathway of their KEGG reaction, so a group may be only a fragment of its pathway. Arrows are two-way because the pipeline did not curate directions.

1. ATP:FMN adenylyltransferase (MNXR55426_i), EC 2.7.7.2
   H(+) + ATP + flavin mononucleotide ⇌ diphosphate(3-) + FAD  (intracellular)
   Genes: RoseRS_3756

2. ATP:riboflavin 5'-phosphotransferase (MNXR55877_i), EC 2.7.1.26
   H(+) + flavin mononucleotide + ADP ⇌ riboflavin + ATP  (intracellular)
   Genes: RoseRS_3756

3. 6,7-Dimethyl-8-(1-D-ribityl)lumazine:6,7-dimethyl-8-(1-D-ribityl)lumazine 2,3-butanediyltransferase (MNXR4584_i), EC 2.5.1.9
   H(+) + riboflavin + 5-amino-6-(D-ribitylamino)uracil ⇌ H(+) + 2 6,7-dimethyl-8-(1-D-ribityl)lumazine  (intracellular)
   Genes: RoseRS_0969 or MetaCyc_GH5Z_982_MONOMER or MetaCyc_GH5Z_983_MONOMER

4. CTP:riboflavin 5'-phosphotransferase (MNXR57281_i), EC 2.7.1.161
   H(+) + CDP + flavin mononucleotide ⇌ riboflavin + CTP(3-)  (intracellular)
   Genes: RoseRS_3756

5. FMNH2:NAD+ oxidoreductase (MNXR55427_i), EC 1.5.1.-, 1.5.1.29, 1.5.1.39, 1.5.1.41, 1.5.1.42
   2 H(+) + NADH(2-) + flavin mononucleotide ⇌ FMNH2 + NAD(+)  (intracellular)
   Genes: MetaCyc_GH5Z_2999_MONOMER

Genes: RoseRS_3756, RoseRS_0969, MetaCyc_GH5Z_982_MONOMER, MetaCyc_GH5Z_983_MONOMER, MetaCyc_GH5Z_2999_MONOMER